# Nucleotide excision repair - Microbulbifer sp. SH-1
KEGG pathway micl03420
Organism: Microbulbifer sp. SH-1 (Prokaryotes > Bacteria > other Gammaproteobacteria > Microbulbifer)
Projected from a reference pathway through KEGG orthologs, so not all of it need apply to this organism.
Only part of this genome's gene assignments is listed here.
Class: Genetic Information Processing > Replication and repair

Genes
ligA (GNX18_06535): DNA ligase (NAD+) [K01972; EC 6.5.1.2]
polA (GNX18_13460): DNA polymerase I [K02335; EC 2.7.7.7]
uvrA (GNX18_18140): excinuclease ABC subunit A [K03701]
uvrB (GNX18_03590): excinuclease ABC subunit B [K03702]
uvrC (GNX18_05380): excinuclease ABC subunit C [K03703]
